Path2Models BMID000000141056: Streptomycin biosynthesis
Organism: Xylella fastidiosa (strain Temecula1 / ATCC 700964)
7 reactions and 15 genes.
The model assigns no subsystems; reactions are grouped by the KEGG pathway of their KEGG reaction, so a group may be only a fragment of its pathway. Arrows are two-way because the pipeline did not curate directions.

reaction | equation | compartment | EC | gene rule | PMID
ATP:D-glucose 6-phosphotransferase | H(+) + beta-D-glucose 6-phosphate(2-) + ADP <-> ATP + D-glucopyranose | intracellular | 2.7.1.1, 2.7.1.2 | PD0345 or PD0680 | -
1D-myo-Inositol 3-phosphate phosphohydrolase | H2O + 1D-myo-inositol 3-phosphate(2-) <-> myo-inositol + phosphate | intracellular | 3.1.3.25 | PD1493 | -
dTDP-6-deoxy-L-talose:NADP+ 4-oxidoreductase | H(+) + dTDP-4-dehydro-6-deoxy-L-mannose(2-) + NADPH <-> NADP(+) + dTDP-6-deoxy-beta-L-mannose | intracellular | 1.1.1.133, 1.1.1.134 | PD0211 or MetaCyc_GIX4_211_MONOMER | -
dTDP-4-dehydro-6-deoxy-D-glucose 3,5-epimerase | dTDP-4-dehydro-6-deoxy-L-mannose(2-) <-> dTDP-4-dehydro-6-deoxy-alpha-D-glucose | intracellular | 5.1.3.13 | PD0210 or MetaCyc_GIX4_210_MONOMER | -
dTDPglucose 4,6-hydro-lyase | H2O + dTDP-4-dehydro-6-deoxy-alpha-D-glucose <-> dTDP-alpha-D-glucose | intracellular | 4.2.1.46 | PD0208 or PD1543 or MetaCyc_GIX4_208_MONOMER or MetaCyc_GIX4_1543_MONOMER | -
dTTP:alpha-D-glucose-1-phosphate thymidylyltransferase | H(+) + diphosphate(3-) + dTDP-alpha-D-glucose <-> H(+) + dTTP(3-) + alpha-D-glucose 1-phosphate(2-) | intracellular | 2.7.7.24, 2.7.7.33 | PD0209 or MetaCyc_GIX4_209_MONOMER | -
alpha-D-Glucose 1-phosphate 1,6-phosphomutase | beta-D-glucose 6-phosphate(2-) <-> alpha-D-glucose 1-phosphate(2-) | intracellular | 5.4.2.2, 5.4.2.5 | PD0120 or PD0213 | -

Genes: PD0345, PD0680, PD1493, PD0211, MetaCyc_GIX4_211_MONOMER, PD0210, MetaCyc_GIX4_210_MONOMER, PD0208, PD1543, MetaCyc_GIX4_208_MONOMER, MetaCyc_GIX4_1543_MONOMER, PD0209, MetaCyc_GIX4_209_MONOMER, PD0120, PD0213